guanosine ribonucleotides de novo biosynthesis in an organism or community that the file does not name
Subsystem of output_pathwaytools_UTI89 (PaulineGHG/aucomana), a genome-scale metabolic model of an organism or community that the file does not name. It holds 4 reactions and 7 genes.

1. nucleoside diphosphate kinase (GDPKIN-RXN)
   GDP + ATP => ADP + GTP  (cytosol)
   Genes: UTI89_C2840

2. inosine-5'-monophosphate dehydrogenase (IMP-DEHYDROG-RXN)
   NAD+ + IMP + H2O <=> XMP + NADH + H+  (cytosol)
   Genes: (UTI89_C3633) or (UTI89_C0656) or (UTI89_C3070) or (UTI89_C2826)

3. glutamine-hydrolyzing amonia dependent GMP synthetase (GMP-SYN-GLUT-RXN)
   L-glutamine + XMP + H2O + ATP => 2 H+ + L-glutamate + GMP + diphosphate + AMP  (cytosol)
   Genes: UTI89_C2825

4. guanylate kinase (GUANYL-KIN-RXN)
   ATP + GMP <=> ADP + GDP  (cytosol)
   Genes: UTI89_C4193